Glycerophospholipid metabolism in Pseudomonas monteilii QM (part 2 of 2)
Subsystem of AGORA2 Pseudomonas monteilii QM, a genome-scale metabolic model of Pseudomonas monteilii QM, version 2.01. It holds 182 reactions and 29 genes.
Reactions are grouped by the subsystem they have in other AGORA2 strains.

- CDP-1,2-dianteisoheptadecanoylglycerol (14-methyl-hexadecanoyl, anteiso-C17) + L-serine => CMP + H+ + Phosphatidylserine (14-methyl-hexadecanoyl, anteiso-C17) in the cytoplasm. anteisoheptadecanoyl-CDPdiacylglycerol-serine O-phosphatidyltransferase (EC 2.7.8.8), encoded by g.24403.CDS.1249 or g.24403.CDS.5123.
- H+ + Phosphatidylserine (14-methyl-hexadecanoyl, anteiso-C17) => CO2 + Phosphatidylethanolamine (14-methyl-hexadecanoyl, anteiso-C17) in the cytoplasm. anteisoheptadecanoyl-phosphatidylserine decarboxylase (EC 4.1.1.65), encoded by g.24403.CDS.1428.
- Glycerol 3-phosphate + H+ + fa1coa,Iso-C14:0 CoA Isotetradecanoyl-CoA => 1-isotetradecanoyl-sn-glycerol 3-phosphate (12-methyl-tridecanoyl, iso-C14) + CoA in the cytoplasm. isotetradecanoyl-glycerol-3-phosphate O-acyltransferase (EC 2.3.1.15), encoded by g.24403.CDS.2472 or (g.24403.CDS.5161 and g.24403.CDS.4511).
- 1-isotetradecanoyl-sn-glycerol 3-phosphate (12-methyl-tridecanoyl, iso-C14) + fa1coa,Iso-C14:0 CoA Isotetradecanoyl-CoA => CoA + H+ + 1,2-diisotetradecanoyl-sn-glycerol 3-phosphate (12-methyl-tridecanoyl, iso-C14) in the cytoplasm. isotetradecanoyl-1-acylglycerol-3-phosphate O-acyltransferase (EC 2.3.1.51), encoded by g.24403.CDS.2086 or g.24403.CDS.2648 or g.24403.CDS.1304 or g.24403.CDS.4772.
- CTP + H+ + 1,2-diisotetradecanoyl-sn-glycerol 3-phosphate (12-methyl-tridecanoyl, iso-C14) => CDP-1,2-diisotetradecanoylglycerol (12-methyl-tridecanoyl, iso-C14) + Diphosphate in the cytoplasm. isotetradecanoyl-phosphatidate cytidylyltransferase (EC 2.7.7.41), encoded by g.24403.CDS.2791 or g.24403.CDS.2079.
- CDP-1,2-diisotetradecanoylglycerol (12-methyl-tridecanoyl, iso-C14) + Glycerol 3-phosphate => CMP + H+ + Phosphatidylglycerophosphate (12-methyltridecanoyl, iso-C14) in the cytoplasm. isotetradecanoyl-CDPdiacylglycerolsn-glycerol-3-phosphate 3-phosphatidyltransferase (EC 2.7.8.5), encoded by g.24403.CDS.204 or g.24403.CDS.2475.
- H2O + Phosphatidylglycerophosphate (12-methyltridecanoyl, iso-C14) => Phosphatidylglycerol (12-methyltridecanoyl, iso-C14) + phosphate in the cytoplasm. isotetradecanoyl-Phosphatidylglycerophosphate phosphohydrolase (EC 3.1.3.27), encoded by g.24403.CDS.4808.
- CDP-1,2-diisotetradecanoylglycerol (12-methyl-tridecanoyl, iso-C14) + L-serine => CMP + H+ + Phosphatidylserine (12-methyl-tridecanoyl, iso-C14) in the cytoplasm. isotetradecanoyl-CDPdiacylglycerol-serine O-phosphatidyltransferase (EC 2.7.8.8), encoded by g.24403.CDS.5123 or g.24403.CDS.1249.
- H+ + Phosphatidylserine (12-methyl-tridecanoyl, iso-C14) => CO2 + Phosphatidylethanolamine (12-methyl-tridecanoyl, iso-C14) in the cytoplasm. isotetradecanoyl-phosphatidylserine decarboxylase (EC 4.1.1.65), encoded by g.24403.CDS.1428.
- Glycerol 3-phosphate + H+ + fa3coa,Iso-C15:0 CoA Isopentadecanoyl-CoA => 1-isopentadecanoyl-sn-glycerol 3-phosphate (13-methyl-tetradecanoyl, iso-C15) + CoA in the cytoplasm. isopentadecanoyl-glycerol-3-phosphate O-acyltransferase (EC 2.3.1.15), encoded by g.24403.CDS.2472 or (g.24403.CDS.4511 and g.24403.CDS.5161).
- 1-isopentadecanoyl-sn-glycerol 3-phosphate (13-methyl-tetradecanoyl, iso-C15) + fa3coa,Iso-C15:0 CoA Isopentadecanoyl-CoA => CoA + H+ + 1,2-diisopentadecanoyl-sn-glycerol 3-phosphate (13-methyl-tetradecanoyl, iso-C15) in the cytoplasm. isopentadecanoyl-1-acylglycerol-3-phosphate O-acyltransferase (EC 2.3.1.51), encoded by g.24403.CDS.4772 or g.24403.CDS.1304 or g.24403.CDS.2648 or g.24403.CDS.2086.
- CTP + H+ + 1,2-diisopentadecanoyl-sn-glycerol 3-phosphate (13-methyl-tetradecanoyl, iso-C15) => CDP-1,2-diisopentadecanoylglycerol (13-methyl-tetradecanoyl, iso-C15) + Diphosphate in the cytoplasm. isopentadecanoyl-phosphatidate cytidylyltransferase (EC 2.7.7.41), encoded by g.24403.CDS.2791 or g.24403.CDS.2079.
- CDP-1,2-diisopentadecanoylglycerol (13-methyl-tetradecanoyl, iso-C15) + Glycerol 3-phosphate => CMP + H+ + Phosphatidylglycerophosphate (13-methyltetradecanoyl, iso-C15) in the cytoplasm. isopentadecanoyl-CDPdiacylglycerolsn-glycerol-3-phosphate 3-phosphatidyltransferase (EC 2.7.8.5), encoded by g.24403.CDS.2475 or g.24403.CDS.204.
- H2O + Phosphatidylglycerophosphate (13-methyltetradecanoyl, iso-C15) => Phosphatidylglycerol (13-methyltetradecanoyl, iso-C15) + phosphate in the cytoplasm. isopentadecanoyl-Phosphatidylglycerophosphate phosphohydrolase (EC 3.1.3.27), encoded by g.24403.CDS.4808.
- CDP-1,2-diisopentadecanoylglycerol (13-methyl-tetradecanoyl, iso-C15) + L-serine => CMP + H+ + Phosphatidylserine (13-methyl-tetradecanoyl, iso-C15) in the cytoplasm. isopentadecanoyl-CDPdiacylglycerol-serine O-phosphatidyltransferase (EC 2.7.8.8), encoded by g.24403.CDS.5123 or g.24403.CDS.1249.
- H+ + Phosphatidylserine (13-methyl-tetradecanoyl, iso-C15) => CO2 + Phosphatidylethanolamine (13-methyl-tetradecanoyl, iso-C15) in the cytoplasm. isopentadecanoyl-phosphatidylserine decarboxylase (EC 4.1.1.65), encoded by g.24403.CDS.1428.
- Glycerol 3-phosphate + H+ + fa6coa,Iso-C16:0 CoA Isohexadecanoyl-CoA => 1-isohexadecanoyl-sn-glycerol 3-phosphate (14-methyl-pentadecanoyl, iso-C16) + CoA in the cytoplasm. isohexadecanoyl-glycerol-3-phosphate O-acyltransferase (EC 2.3.1.15), encoded by g.24403.CDS.2472 or (g.24403.CDS.5161 and g.24403.CDS.4511).
- 1-isohexadecanoyl-sn-glycerol 3-phosphate (14-methyl-pentadecanoyl, iso-C16) + fa6coa,Iso-C16:0 CoA Isohexadecanoyl-CoA => CoA + H+ + 1,2-diisohexadecanoyl-sn-glycerol 3-phosphate (14-methyl-pentadecanoyl, iso-C16) in the cytoplasm. isohexadecanoyl-1-acylglycerol-3-phosphate O-acyltransferase (EC 2.3.1.51), encoded by g.24403.CDS.4772 or g.24403.CDS.2648 or g.24403.CDS.2086 or g.24403.CDS.1304.
- CTP + H+ + 1,2-diisohexadecanoyl-sn-glycerol 3-phosphate (14-methyl-pentadecanoyl, iso-C16) => CDP-1,2-diisohexadecanoylglycerol (14-methyl-pentadecanoyl, iso-C16) + Diphosphate in the cytoplasm. isohexadecanoyl-phosphatidate cytidylyltransferase (EC 2.7.7.41), encoded by g.24403.CDS.2079 or g.24403.CDS.2791.
- CDP-1,2-diisohexadecanoylglycerol (14-methyl-pentadecanoyl, iso-C16) + Glycerol 3-phosphate => CMP + H+ + Phosphatidylglycerophosphate (14-methylpentadecanoyl, iso-C16) in the cytoplasm. isohexadecanoyl-CDPdiacylglycerolsn-glycerol-3-phosphate 3-phosphatidyltransferase (EC 2.7.8.5), encoded by g.24403.CDS.204 or g.24403.CDS.2475.
- H2O + Phosphatidylglycerophosphate (14-methylpentadecanoyl, iso-C16) => Phosphatidylglycerol (14-methylpentadecanoyl, iso-C16) + phosphate in the cytoplasm. isohexadecanoyl-Phosphatidylglycerophosphate phosphohydrolase (EC 3.1.3.27), encoded by g.24403.CDS.4808.
- CDP-1,2-diisohexadecanoylglycerol (14-methyl-pentadecanoyl, iso-C16) + L-serine => CMP + H+ + Phosphatidylserine (14-methyl-pentadecanoyl, iso-C16) in the cytoplasm. isohexadecanoyl-CDPdiacylglycerol-serine O-phosphatidyltransferase (EC 2.7.8.8), encoded by g.24403.CDS.1249 or g.24403.CDS.5123.
- H+ + Phosphatidylserine (14-methyl-pentadecanoyl, iso-C16) => CO2 + Phosphatidylethanolamine (14-methyl-pentadecanoyl, iso-C16) in the cytoplasm. isohexadecanoyl-phosphatidylserine decarboxylase (EC 4.1.1.65), encoded by g.24403.CDS.1428.
- Glycerol 3-phosphate + fa11coa, Iso-C17:0 CoA Isoheptadecanoyl-CoA => 1-isoheptadecanoyl-sn-glycerol 3-phosphate (15-methyl-hexadecanoyl, iso-C17) + CoA in the cytoplasm. isoheptadecanoyl-glycerol-3-phosphate O-acyltransferase (EC 2.3.1.15), encoded by g.24403.CDS.2472 or (g.24403.CDS.4511 and g.24403.CDS.5161).
- 1-isoheptadecanoyl-sn-glycerol 3-phosphate (15-methyl-hexadecanoyl, iso-C17) + fa11coa, Iso-C17:0 CoA Isoheptadecanoyl-CoA => CoA + 1,2-diisoheptadecanoyl-sn-glycerol 3-phosphate (15-methyl-hexadecanoyl, iso-C17) in the cytoplasm. isoheptadecanoyl-1-acylglycerol-3-phosphate O-acyltransferase (EC 2.3.1.51), encoded by g.24403.CDS.1304 or g.24403.CDS.2648 or g.24403.CDS.2086 or g.24403.CDS.4772.
- CTP + H+ + 1,2-diisoheptadecanoyl-sn-glycerol 3-phosphate (15-methyl-hexadecanoyl, iso-C17) => CDP-1,2-diisoheptadecanoylglycerol (15-methyl-hexadecanoyl, iso-C17) + Diphosphate in the cytoplasm. isoheptadecanoyl-phosphatidate cytidylyltransferase (EC 2.7.7.41), encoded by g.24403.CDS.2791 or g.24403.CDS.2079.
- CDP-1,2-diisoheptadecanoylglycerol (15-methyl-hexadecanoyl, iso-C17) + Glycerol 3-phosphate => CMP + H+ + Phosphatidylglycerophosphate (15-methyl-hexadecanoyl, iso-C17) in the cytoplasm. isoheptadecanoyl-CDPdiacylglycerolsn-glycerol-3-phosphate 3-phosphatidyltransferase (EC 2.7.8.5), encoded by g.24403.CDS.2475 or g.24403.CDS.204.
- H2O + Phosphatidylglycerophosphate (15-methyl-hexadecanoyl, iso-C17) => Phosphatidylglycerol (15-methyl-hexadecanoyl, iso-C17) + phosphate in the cytoplasm. isoheptadecanoyl-Phosphatidylglycerophosphate phosphohydrolase (EC 3.1.3.27), encoded by g.24403.CDS.4808.
- CDP-1,2-diisoheptadecanoylglycerol (15-methyl-hexadecanoyl, iso-C17) + L-serine => CMP + H+ + Phosphatidylserine (15-methyl-hexadecanoyl, iso-C17) in the cytoplasm. isoheptadecanoyl-CDPdiacylglycerol-serine O-phosphatidyltransferase (EC 2.7.8.8), encoded by g.24403.CDS.1249 or g.24403.CDS.5123.
- H+ + Phosphatidylserine (15-methyl-hexadecanoyl, iso-C17) => CO2 + Phosphatidylethanolamine (15-methyl-hexadecanoyl, iso-C17) in the cytoplasm. isoheptadecanoyl-phosphatidylserine decarboxylase (EC 4.1.1.65), encoded by g.24403.CDS.1428.
- Glycerol 3-phosphate + NAD+ <=> Dihydroxyacetone phosphate + H+ + NADH in the cytoplasm. Glycerol-3-Phosphate Dehydrogenase (NAD) (EC 1.1.1.94), encoded by g.24403.CDS.87 or g.24403.CDS.87.
- Dihydroxyacetone phosphate + H2O => glycerone + phosphate in the cytoplasm. Alkaline Phosphatase (EC 3.1.3.1), encoded by g.24403.CDS.651.
- Glycerol 3-phosphate + NADP+ => Dihydroxyacetone phosphate + H+ + NADPH in the cytoplasm. glycerol-3-phosphate dehydrogenase (NADP) (EC 1.1.1.94), encoded by g.24403.CDS.87 or g.24403.CDS.87.
- Glycerol 3-phosphate + Ubiquinone-8 => Dihydroxyacetone phosphate + Ubiquinol-8 in the cytoplasm. glycerol-3-phosphate dehydrogenase (ubiquinone-8) (EC 1.1.99.5), encoded by g.24403.CDS.2632.
- Glycerol 3-phosphate + Menaquinone 8 => Dihydroxyacetone phosphate + Menaquinol 8 in the cytoplasm. glycerol-3-phosphate dehydrogenase (menaquinone-8) (EC 1.1.99.5), encoded by g.24403.CDS.2632.
- 2-Demethylmenaquinone 8 + Glycerol 3-phosphate => 2-Demethylmenaquinol 8 + Dihydroxyacetone phosphate in the cytoplasm. glycerol-3-phosphate dehydrogenase (demethylmenaquinone-8) (EC 1.1.99.5), encoded by g.24403.CDS.2632.
- FAD + Glycerol 3-phosphate => Dihydroxyacetone phosphate + FADH2 in the cytoplasm. glycerol 3 phosphate dehydrogenase FAD irreversible, encoded by g.24403.CDS.2632.
- CDP-1,2-ditetradecanoylglycerol + L-serine => CMP + H+ + phosphatidylserine (ditetradecanoyl, n-C14:0) in the cytoplasm. Phosphatidylserine syntase (n-C14:0) (EC 2.7.8.8), encoded by g.24403.CDS.1249 or g.24403.CDS.5123.
- H+ + phosphatidylserine (ditetradecanoyl, n-C14:0) => CO2 + phosphatidylethanolamine (ditetradecanoyl, n-C14:0) in the cytoplasm. Phosphatidylserine decarboxylase (n-C14:0) (EC 4.1.1.65), encoded by g.24403.CDS.1428.
- 1,2-Diacyl-sn-glycerol (didodecanoyl, n-C12:0) + ATP => ADP + H+ + 1,2-didodecanoyl-sn-glycerol 3-phosphate in the cytoplasm. diacylglycerol kinase (n-C12:0) (EC 2.7.1.107), encoded by g.24403.CDS.4707.
- 1,2-Diacyl-sn-glycerol (ditetradecanoyl, n-C14:0) + ATP => ADP + H+ + 1,2-ditetradecanoyl-sn-glycerol 3-phosphate in the cytoplasm. diacylglycerol kinase (n-C14:0) (EC 2.7.1.107), encoded by g.24403.CDS.4707.
- 1,2-Diacyl-sn-glycerol (ditetradec-7-enoyl, n-C14:1) + ATP => ADP + H+ + 1,2-ditetradec-7-enoyl-sn-glycerol 3-phosphate in the cytoplasm. diacylglycerol kinase (n-C14:1) (EC 2.7.1.107), encoded by g.24403.CDS.4707.
- 1,2-Diacyl-sn-glycerol (dihexadecanoyl, n-C16:0) + ATP => ADP + H+ + 1,2-dihexadecanoyl-sn-glycerol 3-phosphate in the cytoplasm. diacylglycerol kinase (n-C16:0) (EC 2.7.1.107), encoded by g.24403.CDS.4707.
- 1,2-Diacyl-sn-glycerol (dihexadec-9-enoyl, n-C16:1) + ATP => ADP + H+ + 1,2-dihexadec-9-enoyl-sn-glycerol 3-phosphate in the cytoplasm. diacylglycerol kinase (n-C16:1) (EC 2.7.1.107), encoded by g.24403.CDS.4707.
- 1,2-Diacyl-sn-glycerol (dioctadecanoyl, n-C18:0) + ATP => ADP + H+ + 1,2-dioctadecanoyl-sn-glycerol 3-phosphate in the cytoplasm. diacylglycerol kinase (n-C18:0) (EC 2.7.1.107), encoded by g.24403.CDS.4707.
- 1,2-Diacyl-sn-glycerol (dioctadec-11-enoyl, n-C18:1) + ATP => ADP + H+ + 1,2-dioctadec-11-enoyl-sn-glycerol 3-phosphate in the cytoplasm. diacylglycerol kinase (n-C18:1) (EC 2.7.1.107), encoded by g.24403.CDS.4707.
- sn-Glycero-3-phosphocholine + H2O => Choline + Glycerol 3-phosphate + H+ in the cytoplasm. Glycerophosphodiester Phosphodiesterase (Glycerophosphocholine) (EC 3.1.4.2, 3.1.4.46), encoded by g.24403.CDS.4286.
- 1,2-Dianteisoheptadecanoyl-sn-glycerol + ATP => ADP + H+ + 1,2-dianteisoheptadecanoyl-sn-glycerol 3-phosphate (14-methyl-hexadecanoyl, anteiso-C17) in the cytoplasm. anteisoheptadecanoyl-Diacylglycerol kinase (EC 2.7.1.107), encoded by g.24403.CDS.4707.
- 1,2-Dianteisopentadecanoyl-sn-glycerol + ATP => ADP + H+ + 1,2-dianteisopentadecanoyl-sn-glycerol 3-phosphate (12-methyl-tetradecanoyl, anteiso-C15) in the cytoplasm. anteisopentadecanoyl-Diacylglycerol kinase (EC 2.7.1.107), encoded by g.24403.CDS.4707.
- 1,2-Diisoheptadecanoyl-sn-glycerol + ATP => ADP + H+ + 1,2-diisoheptadecanoyl-sn-glycerol 3-phosphate (15-methyl-hexadecanoyl, iso-C17) in the cytoplasm. isoheptadecanoyl-Diacylglycerol kinase (EC 2.7.1.107), encoded by g.24403.CDS.4707.
- 1,2-Diisohexadecanoyl-sn-glycerol + ATP => ADP + H+ + 1,2-diisohexadecanoyl-sn-glycerol 3-phosphate (14-methyl-pentadecanoyl, iso-C16) in the cytoplasm. isohexadecanoyl-Diacylglycerol kinase (EC 2.7.1.107), encoded by g.24403.CDS.4707.
- 1,2-Diisopentadecanoyl-sn-glycerol + ATP => ADP + H+ + 1,2-diisopentadecanoyl-sn-glycerol 3-phosphate (13-methyl-tetradecanoyl, iso-C15) in the cytoplasm. isopentadecanoyl-Diacylglycerol kinase (EC 2.7.1.107), encoded by g.24403.CDS.4707.
- 1,2-Diisotetradecanoyl-sn-glycerol + ATP => ADP + H+ + 1,2-diisotetradecanoyl-sn-glycerol 3-phosphate (12-methyl-tridecanoyl, iso-C14) in the cytoplasm. isotetradecanoyl-Diacylglycerol kinase (EC 2.7.1.107), encoded by g.24403.CDS.4707.
- 1-Acyl-sn-glycero-3-phosphoethanolamine (n-C12:0) + H2O => laurate + sn-Glycero-3-phosphoethanolamine + H+ in the cytoplasm. Lysophospholipase L1 (2-acylglycerophosphoethanolamine, n-C12:0) (EC 3.1.1.5), encoded by g.24403.CDS.1765 or g.24403.CDS.619.
- sn-Glycero-3-phosphoethanolamine + H2O => Ethanolamine + Glycerol 3-phosphate + H+ in the cytoplasm. Glycerophosphodiester phosphodiesterase (Glycerophosphoethanolamine) (EC 3.1.4.46), encoded by g.24403.CDS.4286.
- 1-Acyl-sn-glycero-3-phosphoethanolamine (n-C14:0) + H2O => sn-Glycero-3-phosphoethanolamine + H+ + tetradecanoate (n-C14:0) in the cytoplasm. Lysophospholipase L1 (2-acylglycerophosphoethanolamine, n-C14:0) (EC 3.1.1.5), encoded by g.24403.CDS.619 or g.24403.CDS.1765.
- 1-Acyl-sn-glycero-3-phosphoethanolamine (n-C14:1) + H2O => sn-Glycero-3-phosphoethanolamine + H+ + tetradecenoate (n-C14:1) in the cytoplasm. Lysophospholipase L1 (2-acylglycerophosphoethanolamine, n-C14:1) (EC 3.1.1.5), encoded by g.24403.CDS.1765 or g.24403.CDS.619.
- 1-Acyl-sn-glycero-3-phosphoethanolamine (n-C16:0) + H2O => sn-Glycero-3-phosphoethanolamine + H+ + Hexadecanoate (n-C16:0) in the cytoplasm. Lysophospholipase L1 (2-acylglycerophosphoethanolamine, n-C16:0) (EC 3.1.1.5), encoded by g.24403.CDS.619 or g.24403.CDS.1765.
- 1-Acyl-sn-glycero-3-phosphoethanolamine (n-C16:1) + H2O => sn-Glycero-3-phosphoethanolamine + H+ + Hexadecenoate (n-C16:1) in the cytoplasm. Lysophospholipase L1 (2-acylglycerophosphoethanolamine, n-C16:1) (EC 3.1.1.5), encoded by g.24403.CDS.1765 or g.24403.CDS.619.
- 1-Acyl-sn-glycero-3-phosphoethanolamine (n-C18:0) + H2O => sn-Glycero-3-phosphoethanolamine + H+ + octadecanoate (n-C18:0) in the cytoplasm. Lysophospholipase L1 (2-acylglycerophosphoethanolamine, n-C18:0) (EC 3.1.1.5), encoded by g.24403.CDS.619 or g.24403.CDS.1765.
- 1-Acyl-sn-glycero-3-phosphoethanolamine (n-C18:1) + H2O => sn-Glycero-3-phosphoethanolamine + H+ + octadecenoate (n-C18:1) in the cytoplasm. Lysophospholipase L1 (2-acylglycerophosphoethanolamine, n-C18:1) (EC 3.1.1.5), encoded by g.24403.CDS.1765 or g.24403.CDS.619.
- 1-Acyl-sn-glycero-3-phosphoglycerol (n-C12:0) + H2O => laurate + Glycerophosphoglycerol + H+ in the cytoplasm. Lysophospholipase L1 (2-acylglycerophosphoglycerol, n-C12:0) (EC 3.1.1.5), encoded by g.24403.CDS.619 or g.24403.CDS.1765.
- Glycerophosphoglycerol + H2O => Glycerol 3-phosphate + Glycerol + H+ in the cytoplasm. Glycerophosphodiester phosphodiesterase (Glycerophosphoglycerol) (EC 3.1.4.46), encoded by g.24403.CDS.4286.
- 1-Acyl-sn-glycero-3-phosphoglycerol (n-C14:0) + H2O => Glycerophosphoglycerol + H+ + tetradecanoate (n-C14:0) in the cytoplasm. Lysophospholipase L1 (2-acylglycerophosphoglycerol, n-C14:0) (EC 3.1.1.5), encoded by g.24403.CDS.1765 or g.24403.CDS.619.
- 1-Acyl-sn-glycero-3-phosphoglycerol (n-C14:1) + H2O => Glycerophosphoglycerol + H+ + tetradecenoate (n-C14:1) in the cytoplasm. Lysophospholipase L1 (2-acylglycerophosphoglycerol, n-C14:1) (EC 3.1.1.5), encoded by g.24403.CDS.1765 or g.24403.CDS.619.
- 1-Acyl-sn-glycero-3-phosphoglycerol (n-C16:0) + H2O => Glycerophosphoglycerol + H+ + Hexadecanoate (n-C16:0) in the cytoplasm. Lysophospholipase L1 (2-acylglycerophosphoglycerol, n-C16:0) (EC 3.1.1.5), encoded by g.24403.CDS.1765 or g.24403.CDS.619.
- 1-Acyl-sn-glycero-3-phosphoglycerol (n-C16:1) + H2O => Glycerophosphoglycerol + H+ + Hexadecenoate (n-C16:1) in the cytoplasm. Lysophospholipase L1 (2-acylglycerophosphoglycerol, n-C16:1) (EC 3.1.1.5), encoded by g.24403.CDS.1765 or g.24403.CDS.619.
- 1-Acyl-sn-glycero-3-phosphoglycerol (n-C18:0) + H2O => Glycerophosphoglycerol + H+ + octadecanoate (n-C18:0) in the cytoplasm. Lysophospholipase L1 (2-acylglycerophosphoglycerol, n-C18:0) (EC 3.1.1.5), encoded by g.24403.CDS.619 or g.24403.CDS.1765.
- 1-Acyl-sn-glycero-3-phosphoglycerol (n-C18:1) + H2O => Glycerophosphoglycerol + H+ + octadecenoate (n-C18:1) in the cytoplasm. Lysophospholipase L1 (2-acylglycerophosphoglycerol, n-C18:1) (EC 3.1.1.5), encoded by g.24403.CDS.619 or g.24403.CDS.1765.
- 2-dodecanoyl-sn-glycerol 3-phosphate + H2O => laurate + Glycerol 3-phosphate + 2 H+ in the cytoplasm. Lysophospholipase L2 (2-acylglycerophosphotidate, n-C12:0) (EC 3.1.1.5), encoded by g.24403.CDS.619 or g.24403.CDS.1765.
- 2-tetradecanoyl-sn-glycerol 3-phosphate + H2O => Glycerol 3-phosphate + 2 H+ + tetradecanoate (n-C14:0) in the cytoplasm. Lysophospholipase L2 (2-acylglycerophosphotidate, n-C14:0) (EC 3.1.1.5), encoded by g.24403.CDS.619 or g.24403.CDS.1765.
- 2-tetradec-7-enoyl-sn-glycerol 3-phosphate + H2O => Glycerol 3-phosphate + 2 H+ + tetradecenoate (n-C14:1) in the cytoplasm. Lysophospholipase L2 (2-acylglycerophosphotidate, n-C14:1) (EC 3.1.1.5), encoded by g.24403.CDS.1765 or g.24403.CDS.619.
- 2-hexadecanoyl-sn-glycerol 3-phosphate + H2O => Glycerol 3-phosphate + 2 H+ + Hexadecanoate (n-C16:0) in the cytoplasm. Lysophospholipase L2 (2-acylglycerophosphotidate, n-C16:0) (EC 3.1.1.5), encoded by g.24403.CDS.1765 or g.24403.CDS.619.
- 2-hexadec-9-enoyl-sn-glycerol 3-phosphate + H2O => Glycerol 3-phosphate + 2 H+ + Hexadecenoate (n-C16:1) in the cytoplasm. Lysophospholipase L2 (2-acylglycerophosphotidate, n-C16:1) (EC 3.1.1.5), encoded by g.24403.CDS.619 or g.24403.CDS.1765.
- 2-octadecanoyl-sn-glycerol 3-phosphate + H2O => Glycerol 3-phosphate + 2 H+ + octadecanoate (n-C18:0) in the cytoplasm. Lysophospholipase L2 (2-acylglycerophosphotidate, n-C18:0) (EC 3.1.1.5), encoded by g.24403.CDS.1765 or g.24403.CDS.619.
- 2-octadec-11-enoyl-sn-glycerol 3-phosphate + H2O => Glycerol 3-phosphate + 2 H+ + octadecenoate (n-C18:1) in the cytoplasm. Lysophospholipase L2 (2-acylglycerophosphotidate, n-C18:1) (EC 3.1.1.5), encoded by g.24403.CDS.1765 or g.24403.CDS.619.
- 2-Acyl-sn-glycero-3-phosphoethanolamine (n-C12:0) + H2O => laurate + sn-Glycero-3-phosphoethanolamine + H+ in the cytoplasm. Lysophospholipase L2 (2-acylglycerophosphoethanolamine, n-C12:0) (EC 3.1.1.5), encoded by g.24403.CDS.1765 or g.24403.CDS.619.
- 2-Acyl-sn-glycero-3-phosphoethanolamine (n-C14:0) + H2O => sn-Glycero-3-phosphoethanolamine + H+ + tetradecanoate (n-C14:0) in the cytoplasm. Lysophospholipase L2 (2-acylglycerophosphoethanolamine, n-C14:0) (EC 3.1.1.5), encoded by g.24403.CDS.1765 or g.24403.CDS.619.
- 2-Acyl-sn-glycero-3-phosphoethanolamine (n-C14:1) + H2O => sn-Glycero-3-phosphoethanolamine + H+ + tetradecenoate (n-C14:1) in the cytoplasm. Lysophospholipase L2 (2-acylglycerophosphoethanolamine, n-C14:1) (EC 3.1.1.5), encoded by g.24403.CDS.1765 or g.24403.CDS.619.
- 2-Acyl-sn-glycero-3-phosphoethanolamine (n-C16:0) + H2O => sn-Glycero-3-phosphoethanolamine + H+ + Hexadecanoate (n-C16:0) in the cytoplasm. Lysophospholipase L2 (2-acylglycerophosphoethanolamine, n-C16:0) (EC 3.1.1.5), encoded by g.24403.CDS.619 or g.24403.CDS.1765.
- 2-Acyl-sn-glycero-3-phosphoethanolamine (n-C16:1) + H2O => sn-Glycero-3-phosphoethanolamine + H+ + Hexadecenoate (n-C16:1) in the cytoplasm. Lysophospholipase L2 (2-acylglycerophosphoethanolamine, n-C16:1) (EC 3.1.1.5), encoded by g.24403.CDS.619 or g.24403.CDS.1765.
- 2-Acyl-sn-glycero-3-phosphoethanolamine (n-C18:0) + H2O => sn-Glycero-3-phosphoethanolamine + H+ + octadecanoate (n-C18:0) in the cytoplasm. Lysophospholipase L2 (2-acylglycerophosphoethanolamine, n-C18:0) (EC 3.1.1.5), encoded by g.24403.CDS.1765 or g.24403.CDS.619.
- 2-Acyl-sn-glycero-3-phosphoethanolamine (n-C18:1) + H2O => sn-Glycero-3-phosphoethanolamine + H+ + octadecenoate (n-C18:1) in the cytoplasm. Lysophospholipase L2 (2-acylglycerophosphoethanolamine, n-C18:1) (EC 3.1.1.5), encoded by g.24403.CDS.1765 or g.24403.CDS.619.
- 2-Acyl-sn-glycero-3-phosphoglycerol (n-C12:0) + H2O => laurate + Glycerophosphoglycerol + H+ in the cytoplasm. Lysophospholipase L2 (2-acylglycerophosphoglycerol, n-C12:0) (EC 3.1.1.5), encoded by g.24403.CDS.1765 or g.24403.CDS.619.
- 2-Acyl-sn-glycero-3-phosphoglycerol (n-C14:0) + H2O => Glycerophosphoglycerol + H+ + tetradecanoate (n-C14:0) in the cytoplasm. Lysophospholipase L2 (2-acylglycerophosphoglycerol, n-C14:0) (EC 3.1.1.5), encoded by g.24403.CDS.619 or g.24403.CDS.1765.
- 2-Acyl-sn-glycero-3-phosphoglycerol (n-C14:1) + H2O => Glycerophosphoglycerol + H+ + tetradecenoate (n-C14:1) in the cytoplasm. Lysophospholipase L2 (2-acylglycerophosphoglycerol, n-C14:1) (EC 3.1.1.5), encoded by g.24403.CDS.1765 or g.24403.CDS.619.
- 2-Acyl-sn-glycero-3-phosphoglycerol (n-C16:0) + H2O => Glycerophosphoglycerol + H+ + Hexadecanoate (n-C16:0) in the cytoplasm. Lysophospholipase L2 (2-acylglycerophosphoglycerol, n-C16:0) (EC 3.1.1.5), encoded by g.24403.CDS.619 or g.24403.CDS.1765.
- 2-Acyl-sn-glycero-3-phosphoglycerol (n-C16:1) + H2O => Glycerophosphoglycerol + H+ + Hexadecenoate (n-C16:1) in the cytoplasm. Lysophospholipase L2 (2-acylglycerophosphoglycerol, n-C16:1) (EC 3.1.1.5), encoded by g.24403.CDS.1765 or g.24403.CDS.619.
- 2-Acyl-sn-glycero-3-phosphoglycerol (n-C18:0) + H2O => Glycerophosphoglycerol + H+ + octadecanoate (n-C18:0) in the cytoplasm. Lysophospholipase L2 (2-acylglycerophosphoglycerol, n-C18:0) (EC 3.1.1.5), encoded by g.24403.CDS.1765 or g.24403.CDS.619.
- 2-Acyl-sn-glycero-3-phosphoglycerol (n-C18:1) + H2O => Glycerophosphoglycerol + H+ + octadecenoate (n-C18:1) in the cytoplasm. Lysophospholipase L2 (2-acylglycerophosphoglycerol, n-C18:1) (EC 3.1.1.5), encoded by g.24403.CDS.1765 or g.24403.CDS.619.
- CTP + O-phosphonatoethanaminium(1-) + H+ => CDP-ethanolamine(1-) + Diphosphate in the cytoplasm. Phosphoethanolamine Cytidyltransferase (EC 2.7.7.14), encoded by g.24403.CDS.1601.